# Biosynthesis of nucleotide sugars - Galendromus occidentalis (western predatory mite)
KEGG pathway goe01250
Organism: Galendromus occidentalis (western predatory mite) (Eukaryotes > Animals > other Arthropods > Chelicerates)
The steps and any description are KEGG's general ones. This genome's genes are matched to them by orthology.
Class: Pathway map

## UDP-GlcNAc biosynthesis, eukaryotes, Fru-6P => UDP-GlcNAc (module M00892, complete in this genome)
1. D-Fructose 6-phosphate => D-Glucosamine 6-phosphate. L-Glutamine + D-Fructose 6-phosphate <=> L-Glutamate + D-Glucosamine 6-phosphate (R00768, EC 2.6.1.16). Catalysed by glutamine---fructose-6-phosphate transaminase (isomerizing): 100897441.
2. D-Glucosamine 6-phosphate => N-Acetyl-D-glucosamine 6-phosphate. Acetyl-CoA + D-Glucosamine 6-phosphate <=> CoA + N-Acetyl-D-glucosamine 6-phosphate (R02058, EC 2.3.1.4). Catalysed by glucosamine-phosphate N-acetyltransferase: Gnpnat (100898657).
3. N-Acetyl-D-glucosamine 6-phosphate <=> N-Acetyl-alpha-D-glucosamine 1-phosphate (R08193, EC 5.4.2.3). Catalysed by phosphoacetylglucosamine mutase: 100901096, 100902979.
4. N-Acetyl-alpha-D-glucosamine 1-phosphate => UDP-N-acetyl-alpha-D-glucosamine. UTP + N-Acetyl-alpha-D-glucosamine 1-phosphate <=> Diphosphate + UDP-N-acetyl-alpha-D-glucosamine (R00416, EC 2.7.7.23). Catalysed by UDP-N-acetylglucosamine/UDP-N-acetylgalactosamine diphosphorylase: 100900805, mmy (100906362).

## UDP-Glc biosynthesis, Glc => UDP-Glc (module M00549, complete in this genome)
1. alpha-D-Glucose => alpha-D-Glucose 6-phosphate. ATP + alpha-D-Glucose <=> ADP + alpha-D-Glucose 6-phosphate (R01786, EC 2.7.1.1). Catalysed by hexokinase: Hex-A (100907764).
2. alpha-D-Glucose 6-phosphate => D-Glucose 1-phosphate. D-Glucose 1-phosphate <=> alpha-D-Glucose 6-phosphate (R00959, EC 5.4.2.2). Catalysed by phosphoglucomutase: Pgm1 (100903408); phosphoglucomutase / phosphopentomutase: Pgm2a (100900456).
3. D-Glucose 1-phosphate => UDP-glucose. UTP + D-Glucose 1-phosphate <=> Diphosphate + UDP-glucose (R00289, EC 2.7.7.9). Catalysed by UTP--glucose-1-phosphate uridylyltransferase: 100905113, 100907163.

## GDP-Man biosynthesis, Man => GDP-Man (module M01015, complete in this genome)
1. D-Mannose => D-Mannose 6-phosphate. ATP + D-Mannose <=> ADP + D-Mannose 6-phosphate (R01326, EC 2.7.1.1). Catalysed by hexokinase: Hex-A.
2. D-Mannose 6-phosphate <=> D-Mannose 1-phosphate (R01818, EC 5.4.2.8). Catalysed by phosphomannomutase: Pmm2 (100898196).
3. D-Mannose 1-phosphate => GDP-mannose. GTP + D-Mannose 1-phosphate <=> Diphosphate + GDP-mannose (R00885, EC 2.7.7.13). Catalysed by mannose-1-phosphate guanylyltransferase: Gmppa (100902644), Gmppb (100904442).

## GDP-L-Fuc biosynthesis, GDP-Man => GDP-L-Fuc (module M01016, complete in this genome)
1. GDP-mannose => GDP-4-dehydro-6-deoxy-D-mannose. GDP-mannose <=> GDP-4-dehydro-6-deoxy-D-mannose + H2O (R00888, EC 4.2.1.47). Catalysed by GDPmannose 4,6-dehydratase: Gmd (100899925).
2. GDP-4-dehydro-6-deoxy-D-mannose => GDP-L-fucose. GDP-L-fucose + NADP+ <=> GDP-4-dehydro-6-deoxy-D-mannose + NADPH + H+ (R05692, EC 1.1.1.271). Catalysed by GDP-L-fucose synthase: Gmer (100907691).

## UDP-Xyl/L-Ara biosynthesis, UDP-Glc => UDP-Xyl => UDP-L-Ala (module M00997, partly present)
1. UDP-glucose => UDP-glucuronate. UDP-glucose + H2O + 2 NAD+ <=> UDP-glucuronate + 2 NADH + 2 H+ (R00286, EC 1.1.1.22). Catalysed by UDPglucose 6-dehydrogenase: sgl (100899682).
2. UDP-glucuronate => UDP-D-xylose. UDP-glucuronate <=> UDP-D-xylose + CO2 (R01384, EC 4.1.1.35). Catalysed by UDP-glucuronate decarboxylase: 100900500.
3. UDP-D-xylose <=> UDP-L-arabinose. Reaction R01473. No gene is listed for this step.

## Further reactions
* N-Acetyl-D-mannosamine 6-phosphate => N-Acetylneuraminate 9-phosphate. N-Acetylneuraminate 9-phosphate + Orthophosphate <=> N-Acetyl-D-mannosamine 6-phosphate + Phosphoenolpyruvate + H2O (R04435, EC 2.5.1.56, 2.5.1.57). Catalysed by sialic acid synthase: NANS (100901930).
* N-Acetylneuraminate <=> CMP-N-acetylneuraminate. CTP + N-Acetylneuraminate <=> Diphosphate + CMP-N-acetylneuraminate (R01117, EC 2.7.7.43). Catalysed by N-acylneuraminate/3-deoxy-D-glycero-D-galacto-nononate cytidylyltransferase: Csas (100906979).
* N-Acetyl-alpha-D-galactosamine 1-phosphate => UDP-N-acetyl-D-galactosamine. UTP + N-Acetyl-alpha-D-galactosamine 1-phosphate <=> Diphosphate + UDP-N-acetyl-D-galactosamine (R10183, EC 2.7.7.83). Catalysed by UDP-N-acetylglucosamine/UDP-N-acetylgalactosamine diphosphorylase: 100900805, mmy.
* D-Mannose 6-phosphate => 3-Deoxy-D-glycero-D-galacto-non-2-ulopyranosonate 9-phosphate. Phosphoenolpyruvate + D-Mannose 6-phosphate + H2O <=> 3-Deoxy-D-glycero-D-galacto-non-2-ulopyranosonate 9-phosphate + Orthophosphate (R11439, EC 2.5.1.132). Catalysed by sialic acid synthase: NANS.
* 3-Deoxy-D-glycero-D-galacto-non-2-ulopyranosonate => CMP-3-deoxy-D-glycero-D-galacto-non-2-ulopyranosonate. CTP + 3-Deoxy-D-glycero-D-galacto-non-2-ulopyranosonate <=> Diphosphate + CMP-3-deoxy-D-glycero-D-galacto-non-2-ulopyranosonate (R11441, EC 2.7.7.92). Catalysed by N-acylneuraminate/3-deoxy-D-glycero-D-galacto-nononate cytidylyltransferase: Csas.
* myo-Inositol => D-Glucuronate. myo-Inositol + Oxygen <=> D-Glucuronate + H2O (R01184, EC 1.13.99.1). Catalysed by inositol oxygenase: 100906005, 100906152.
* N-Acetyl-D-glucosamine => N-Acetyl-D-glucosamine 6-phosphate. ATP + N-Acetyl-D-glucosamine <=> ADP + N-Acetyl-D-glucosamine 6-phosphate (R01201, EC 2.7.1.59). Catalysed by N-acetylglucosamine kinase: Nagk (100903288).
* alpha-D-Galactose 1-phosphate => UDP-alpha-D-galactose. UDP-glucose + alpha-D-Galactose 1-phosphate <=> D-Glucose 1-phosphate + UDP-alpha-D-galactose (R00955, EC 2.7.7.12). Catalysed by UDPglucose--hexose-1-phosphate uridylyltransferase: Galt (100900426).
* UDP-glucose <=> UDP-alpha-D-galactose (R00291, EC 5.1.3.2). Catalysed by UDP-glucose 4-epimerase: 100899696, 100900780.
* L-Fucose 1-phosphate => GDP-L-fucose. GTP + L-Fucose 1-phosphate <=> Diphosphate + GDP-L-fucose (R01951, EC 2.7.7.30). Catalysed by fucose-1-phosphate guanylyltransferase: 100898977.
* alpha-D-Glucose 6-phosphate <=> D-Fructose 6-phosphate (R13199, EC 5.3.1.9). Catalysed by glucose-6-phosphate isomerase: Pgi (100899514).
* D-Fructose => D-Fructose 6-phosphate. ATP + D-Fructose <=> ADP + D-Fructose 6-phosphate (R00760, EC 2.7.1.1). Catalysed by hexokinase: Hex-A.
* D-Glucosamine => D-Glucosamine 6-phosphate. ATP + D-Glucosamine <=> ADP + D-Glucosamine 6-phosphate (R01961, EC 2.7.1.1). Catalysed by hexokinase: Hex-A.
* N-Acetyl-D-galactosamine => N-Acetyl-alpha-D-galactosamine 1-phosphate. N-Acetyl-D-galactosamine + ATP <=> N-Acetyl-alpha-D-galactosamine 1-phosphate + ADP (R08967, EC 2.7.1.157). Catalysed by N-acetylgalactosamine kinase: Galk (100907244).

## Modules complete in this genome
* UDP-Glc biosynthesis, Glc => UDP-Glc (M00549)
* UDP-GlcNAc biosynthesis, eukaryotes, Fru-6P => UDP-GlcNAc (M00892)
* GDP-L-Fuc biosynthesis, GDP-Man => GDP-L-Fuc (M01016)
* UDP-GlcNAc biosynthesis, GlcNAc => UDP-GlcNAc (M01003)
* GDP-Man biosynthesis, Man => GDP-Man (M01015)
